Organism: Homo sapiens
Category: Metabolic

## Reactions and transport
1. NADH + Dihydroxyacetone phosphate + Hydrogen Ion => NAD + Glycerol 3-phosphate; enzyme: Glycerol-3-phosphate dehydrogenase [NAD(+)], cytoplasmic (GPD1)
2. Isoheneicosanoyl-CoA + Glycerol 3-phosphate => Coenzyme A + LPA(i-21:0/0:0); enzyme: Glycerol-3-phosphate acyltransferase 1, mitochondrial (GPAM)
3. LPA(i-21:0/0:0) + Decanoyl-CoA => Coenzyme A + PA(i-21:0/10:0); enzyme: 1-acyl-sn-glycerol-3-phosphate acyltransferase alpha (AGPAT1)
4. PA(i-21:0/10:0) + Water => DG(i-21:0/10:0/0:0) + Phosphate; enzyme: Phosphatidate phosphatase LPIN1 (LPIN1)
5. Pentadecanoyl-CoA + DG(i-21:0/10:0/0:0) => Coenzyme A + TG(i-21:0/10:0/15:0); enzyme: Diacylglycerol O-acyltransferase 1 (DGAT1)

## Linked pathways
Glycolysis via Dihydroxyacetone phosphate

## Proteins
Glycerol-3-phosphate acyltransferase 1, mitochondrial (GPAM, Q9HCL2); Glycerol-3-phosphate dehydrogenase [NAD(+)], cytoplasmic (GPD1, P21695); 1-acyl-sn-glycerol-3-phosphate acyltransferase alpha (AGPAT1, Q99943); Diacylglycerol O-acyltransferase 1 (DGAT1, O75907); Phosphatidate phosphatase LPIN1 (LPIN1, Q14693)

## Metabolites
Coenzyme A; DG(i-21:0/10:0/0:0); Decanoyl-CoA; Dihydroxyacetone phosphate; Glycerol 3-phosphate; Hydrogen Ion; Isoheneicosanoyl-CoA; LPA(i-21:0/0:0); NAD; NADH; PA(i-21:0/10:0); Pentadecanoyl-CoA; Phosphate; TG(i-21:0/10:0/15:0); Water

## Description
A triglyceride (TG, triacylglycerol, TAG, or triacylglyceride) is an ester derived from glycerol and three fatty acids. Triglycerides are the main constituents of body fat in humans and other animals, as well as vegetable fat. They are also present in the blood to enable the bidirectional transference of adipose fat and blood glucose from the liver, and are a major component of human skin oils. (Wikipedia) De novo biosynthesis of triglycerides is also known as the phosphatidic acid pathway, and it is mainly associated with the liver and adipose tissue. All membrane-localized enzymes are coloured dark green in the image. First, dihydroxyacetone phosphate (or glycerone phosphate) from glycolysis is used by the cytosolic enzyme glycerol-3-phosphate dehydrogenase [NAD(+)] to synthesize sn-glycerol 3-phosphate. Second, the mitochondrial outer membrane enzyme glycerol-3-phosphate acyltransferase esterifies an acyl-group to the sn-1 position of sn-glycerol 3-phosphate to form 1-acyl-sn-glycerol 3-phosphate (lysophosphatidic acid or LPA). The next three steps are localized to the endoplasmic reticulum membrane. The enzyme 1-acyl-sn-glycerol-3-phosphate acyltransferase converts LPA into phosphatidic acid (1,2-diacyl-sn-glycerol 3-phosphate) by esterifying an acyl-group to the sn-2 position of the glycerol backbone. Next, magnesium-dependent phosphatidate phosphatase catalyzes the conversion of phosphatidic acid into diacylglycerol. Last, the enzyme diacylglycerol O-acyltransferase synthesizes triacylglycerol from diacylglycerol and a fatty acyl-CoA.

## References
PMID 18238778, PMID 21873652, PMID 16214399, PMID 8944226, PMID 24549054, PMID 7772607, PMID 14702039, PMID 17974005

Pathway: De Novo Triacylglycerol Biosynthesis TG(i-21:0/10:0/15:0) (SMP0040712, PW041616)